Purine and Pyrimidine Biosynthesis in an organism or community that the file does not name
Subsystem of SRR9205930.asm1 (Gibbons-Lab/2021_microbiome_course_data), a genome-scale metabolic model of an organism or community that the file does not name. It holds 28 reactions and 28 genes.
The model file names no subsystems; reactions are grouped by the subsystem or pathway that their identifiers have in BiGG, VMH, KEGG or MetaCyc, so a group may be only a fragment of its pathway.

1. Adenylosuccinate synthase, EC 6.3.4.4
   L-Aspartate + GTP + IMP -> N6-(1,2-Dicarboxyethyl)-AMP + GDP + 2 H+ + Phosphate  (cytosol)
   Genes: k141_38_157
   Rhea 15753, 15754; KEGG R01135; MetaNetX MNXR95495

2. Adenylsuccinate lyase, EC 4.3.2.2
   N6-(1,2-Dicarboxyethyl)-AMP <-> AMP + Fumarate  (cytosol)
   Genes: k141_39_24
   Rhea 16853, 16854; KEGG R01083; MetaNetX MNXR95493

3. Adenylosuccinate lyase, EC 4.3.2.2
   (S)-2-[5-Amino-1-(5-phospho-D-ribosyl)imidazole-4-carboxamido]succinate <-> 5-Amino-1-(5-Phospho-D-ribosyl)imidazole-4-carboxamide + Fumarate  (cytosol)
   Genes: k141_39_24
   Rhea 23920, 23921; KEGG R04559; MetaNetX MNXR108966

4. Phosphoribosylaminoimidazolecarboxamide formyltransferase, EC 2.1.2.3
   10-Formyltetrahydrofolate + 5-Amino-1-(5-Phospho-D-ribosyl)imidazole-4-carboxamide <-> 5-Formamido-1-(5-phospho-D-ribosyl)imidazole-4-carboxamide + 5,6,7,8-Tetrahydrofolate  (cytosol)
   Genes: k141_21_15
   Rhea 22192, 22193; KEGG R04560; MetaNetX MNXR95639

5. IMP cyclohydrolase, EC 2.1.2.3, 3.5.4.10
   H2O + IMP <-> 5-Formamido-1-(5-phospho-D-ribosyl)imidazole-4-carboxamide  (cytosol)
   Genes: k141_21_15
   Rhea 18445, 18446; KEGG R01127; MetaNetX MNXR100783

6. Phosphoribosylglycinamide formyltransferase, EC 2.1.2.2
   10-Formyltetrahydrofolate + N1-(5-Phospho-D-ribosyl)glycinamide <-> N2-Formyl-N1-(5-phospho-D-ribosyl)glycinamide + H+ + 5,6,7,8-Tetrahydrofolate  (cytosol)
   Genes: k141_21_14 or k141_21_16 or k141_33_37
   Rhea 15053, 15054; KEGG R04325; MetaNetX MNXR99623

7. Phosphoribosylformylglycinamidine synthase, EC 6.3.5.3
   ATP + N2-Formyl-N1-(5-phospho-D-ribosyl)glycinamide + L-Glutamine + H2O -> ADP + 2-(Formamido)-N1-(5-phospho-D-ribosyl)acetamidine + L-Glutamate + 2 H+ + Phosphate  (cytosol)
   Genes: k141_21_20
   Rhea 17129, 17130; MetaNetX MNXR138721

8. Phosphoribosylaminoimidazole synthase, EC 6.3.3.1
   ATP + 2-(Formamido)-N1-(5-phospho-D-ribosyl)acetamidine -> ADP + 5-amino-1-(5-phospho-D-ribosyl)imidazole + H+ + Phosphate  (cytosol)
   Genes: k141_21_14 or k141_21_17
   Rhea 23032, 23033; MetaNetX MNXR138720

9. Phosphoribosylaminoimidazole carboxylase, EC 6.3.4.18
   5-amino-1-(5-phospho-D-ribosyl)imidazole + ATP + Bicarbonate -> 5-phosphoribosyl-5-carboxyaminoimidazole + ADP + H+ + Phosphate  (cytosol)
   Genes: k141_21_21 or k141_21_22
   Rhea 19317, 19318; MetaNetX MNXR95644

10. Phosphoribosylaminoimidazole carboxylase (mutase rxn), EC 5.4.99.18
   5-amino-1-(5-phospho-D-ribosyl)imidazole-4-carboxylate <-> 5-phosphoribosyl-5-carboxyaminoimidazole  (cytosol)
   Genes: k141_21_22
   Rhea 13193, 13194; KEGG R07405; MetaNetX MNXR95645

11. Fumarate dependent DHORD, EC 1.3.98.1
   (S)-Dihydroorotate + Fumarate -> Orotate + Succinate  (cytosol)
   Genes: k141_21_183 or k141_21_207 or k141_21_41
   Rhea 30059, 30060; KEGG R01867; MetaNetX MNXR97425

12. Orotate phosphoribosyltransferase, EC 2.4.2.10
   Orotidine 5'-phosphate + Diphosphate <-> Orotate + 5-Phospho-alpha-D-ribose 1-diphosphate  (cytosol)
   Genes: k141_21_37
   Rhea 10380, 10381; KEGG R01870; MetaNetX MNXR102231

13. Glutamine phosphoribosyldiphosphate amidotransferase, EC 2.4.2.14
   L-Glutamine + H2O + 5-Phospho-alpha-D-ribose 1-diphosphate -> L-Glutamate + Diphosphate + 5-Phospho-beta-D-ribosylamine  (cytosol)
   Genes: k141_21_18
   Rhea 14905, 14906; KEGG R01072; MetaNetX MNXR100287

14. Phosphoribosylglycinamide synthase, EC 6.3.4.13
   ATP + Glycine + 5-Phospho-beta-D-ribosylamine <-> ADP + N1-(5-Phospho-D-ribosyl)glycinamide + H+ + Phosphate  (cytosol)
   Genes: k141_21_14 or k141_21_17
   KEGG R04144; MetaNetX MNXR103139

15. GAR transformylase-T, EC 2.1.2.-
   ATP + Formate + N1-(5-Phospho-D-ribosyl)glycinamide -> ADP + N2-Formyl-N1-(5-phospho-D-ribosyl)glycinamide + H+ + Phosphate  (cytosol)
   Genes: k141_21_16 or k141_33_37
   Rhea 24829, 24830; KEGG R06974; MetaNetX MNXR100042

16. Aspartate carbamoyltransferase, EC 2.1.3.2
   L-Aspartate + Carbamoyl phosphate -> N-Carbamoyl-L-aspartate + H+ + Phosphate  (cytosol)
   Genes: k141_21_36 or k141_21_43 or (k141_21_36 and k141_21_45)
   Rhea 20013, 20014; KEGG R01397; MetaNetX MNXR96080

17. Dihydroorotase, EC 3.5.2.3
   (S)-Dihydroorotate + H2O <-> N-Carbamoyl-L-aspartate + H+  (cytosol)
   Genes: k141_21_36 or k141_21_45
   Rhea 24296, 24297; KEGG R01993; MetaNetX MNXR97428

18. CTP synthase (glutamine), EC 6.3.4.2
   ATP + L-Glutamine + H2O + UTP -> ADP + CTP + L-Glutamate + 2 H+ + Phosphate  (cytosol)
   Genes: k141_8_67
   Rhea 26426, 26427; KEGG R00573; MetaNetX MNXR96945

19. Dihydoorotic acid dehydrogenase (quinone8)
   (S)-Dihydroorotate + Ubiquinone-8 -> Orotate + Ubiquinol-8  (cytosol)
   Genes: k141_21_183 or k141_21_42 or (k141_21_41 and k141_21_42)
   Rhea 28687, 28688; MetaNetX MNXR97418

20. Dihydroorotic acid (menaquinone-8)
   (S)-Dihydroorotate + Menaquinone 8 -> Menaquinol 8 + Orotate  (cytosol)
   Genes: k141_21_183 or (k141_21_41 and k141_21_42)
   Rhea 29199, 29200; MetaNetX MNXR97421

21. Dihydoorotic acid dehydrogenase  irreversible, EC 1.3.99.11
   (S)-Dihydroorotate + O2 -> Hydrogen peroxide + Orotate  (cytosol)
   Genes: k141_21_183 or (k141_21_41 and k141_21_42)
   Rhea 15441, 15442; MetaNetX MNXR97426

22. IMP dehydrogenase, EC 1.1.1.205
   H2O + IMP + NAD+ -> H+ + NADH + Xanthosine 5'-phosphate  (cytosol)
   Genes: k141_11_18
   Rhea 11708, 11709; KEGG R01130; MetaNetX MNXR100830

23. GMP synthase, EC 6.3.5.2
   ATP + Ammonium + Xanthosine 5'-phosphate -> AMP + GMP + 2 H+ + Diphosphate  (cytosol)
   Genes: k141_11_19
   Rhea 18301, 18302; KEGG R01230; MetaNetX MNXR100383

24. Guanylate kinase  GMPdATP, EC 2.7.4.8
   DATP + GMP <-> DADP + GDP  (cytosol)
   Genes: k141_60_161
   MetaNetX MNXR100145

25. GMP synthase, EC 6.3.5.2
   ATP + L-Glutamine + H2O + Xanthosine 5'-phosphate -> AMP + L-Glutamate + GMP + 2 H+ + Diphosphate  (cytosol)
   Genes: k141_11_19
   Rhea 11680, 11681; KEGG R01231; MetaNetX MNXR100384

26. Orotidine-5'-phosphate decarboxylase, EC 4.1.1.23
   H+ + Orotidine 5'-phosphate -> CO2 + UMP  (cytosol)
   Genes: k141_21_40
   Rhea 11596, 11597; KEGG R00965; MetaNetX MNXR102190

27. Phosphoribosylaminoimidazolesuccinocarboxamide synthase, EC 6.3.2.6
   5-amino-1-(5-phospho-D-ribosyl)imidazole-4-carboxylate + L-Aspartate + ATP -> (S)-2-[5-Amino-1-(5-phospho-D-ribosyl)imidazole-4-carboxamido]succinate + ADP + H+ + Phosphate  (cytosol)
   Genes: k141_21_19
   Rhea 22628, 22629; KEGG R04591; MetaNetX MNXR108987

28. YUMP synthetase
   Alpha-D-Ribose 5-phosphate + Uracil <-> H2O + Pseudouridine 5 phosphate  (cytosol)
   Genes: k141_38_164 or k141_41_103 or (k141_38_164 and k141_42_16)
   MetaNetX MNXR103310